One subsystem of 29347.0 (lanl/friendlyNets), a genome-scale metabolic model of [Clostridium] scindens: 4 reactions and 3 genes.
The model file names no subsystems; reactions are grouped by the subsystem or pathway that their identifiers have in BiGG, VMH, KEGG or MetaCyc, so a group may be only a fragment of its pathway.

- Propionyl-CoA + ATP + H2CO3 → D-methylmalonyl-CoA + ADP + Phosphate + H+ in the cytosol. Propanoyl-CoA:carbon-dioxide ligase (ADP-forming) (EC 6.4.1.3), encoded by QYX25573.1.
- L-Isoleucine + 2-Oxoglutarate ⇌ 3MOP + L-Glutamate in the cytosol. L-Isoleucine:2-oxoglutarate aminotransferase (EC 2.6.1.42), encoded by QYX25779.1 or QYX25778.1.
- L-Valine + 2-Oxoglutarate ⇌ L-Glutamate + 3-Methyl-2-oxobutanoate in the cytosol. L-Valine:2-oxoglutarate aminotransferase (EC 2.6.1.42, 2.6.1.6), encoded by QYX25779.1 or QYX25778.1.
- 2-Oxoglutarate + L-Leucine ⇌ 4MOP + L-Glutamate in the cytosol. L-Leucine:2-oxoglutarate aminotransferase (EC 2.6.1.42, 2.6.1.6, 2.6.1.67), encoded by QYX25779.1 or QYX25778.1.

Subsystem: Valine, leucine and isoleucine degradation